O-glycan degradation in Escherichia coli KTE95
Subsystem of AGORA2 Escherichia coli KTE95, a genome-scale metabolic model of Escherichia coli KTE95, version 2.01. It holds 5 reactions and 2 genes.

1. GD1b synthase (GD1BS)
   CMP-N-acetyl-beta-neuraminate(2-) + ganglioside GM1 <-> CMP + GD1b + H+  (cytosol)
   Genes: WGY_RS21125

2. GD2 synthase (GD2S)
   N-Acetyl-D-galactosaminyl-1,4-beta-N-acetylneuraminyl-2,3-alpha-D- galactosyl-1,4-beta-D-glucosylceramide + CMP-N-acetyl-beta-neuraminate(2-) <-> CMP + GD2 + H+  (cytosol)
   Genes: WGY_RS21125

3. GQ1 synthase (GQ1S)
   CMP-N-acetyl-beta-neuraminate(2-) + GT1a <-> CMP + GQ1 + H+  (cytosol)
   Genes: WGY_RS21125

4. GT1b synthase (GT1BS)
   CMP-N-acetyl-beta-neuraminate(2-) + N-acetylneuraminosyl-D-galactosyl-N-acetyl-D-galactosaminyl-(N-acetylneuraminosyl)-D-galactosyl-D-glucosylceramide dianion <-> CMP + GT1b + H+  (cytosol)
   Genes: WGY_RS21125

5. Sialidase, Cytosol (Neu2) (NEU23)
   GT1b + H2O -> N-acetylneuraminate + GD1b  (cytosol)
   Genes: WP_000871518.1